One subsystem of akk_GCF_018847015.1 (Zhangjyfree/fast-mic-manuscript), a genome-scale metabolic model of an organism or community that the file does not name: 33 reactions.

reaction | equation | compartment | EC | gene rule | PMID
Butanoate:CoA ligase (AMP-forming) | ATP + CoA + Butyrate → PPi + H+ + AMP + Butyryl-CoA | cytosol | 6.2.1.2, 6.2.1.3 | - | -
Palmitate:CoA ligase (AMP-forming) | ATP + CoA + Palmitate → PPi + H+ + AMP + Palmitoyl-CoA | cytosol | 6.2.1.2, 6.2.1.3 | - | -
FACOAL140(ISO) | ATP + CoA + fa1 → PPi + AMP + fa1coa | cytosol | 6.2.1.2, 6.2.1.3 | - | -
FACOAL150(anteiso) | ATP + CoA + fa4 → PPi + AMP + fa4coa | cytosol | 6.2.1.2, 6.2.1.3 | - | -
FACOAL150(ISO) | ATP + CoA + fa3 → PPi + AMP + fa3coa | cytosol | 6.2.1.2, 6.2.1.3 | - | -
FACOAL160(ISO) | ATP + CoA + fa6 → PPi + AMP + fa6coa | cytosol | 6.2.1.2, 6.2.1.3 | - | -
FACOAL170(anteiso) | ATP + CoA + fa12 → PPi + AMP + fa12coa | cytosol | 6.2.1.2, 6.2.1.3 | - | -
FACOAL170(ISO) | ATP + CoA + fa11 → PPi + AMP + fa11coa | cytosol | 6.2.1.2, 6.2.1.3 | - | -
acyl-coenzyme A ligase | ATP + CoA + Myristic acid → PPi + H+ + AMP + Myristoyl-CoA | cytosol | 6.2.1.2, 6.2.1.3 | - | -
fatty-acid-CoA ligase (decanoate transport via vectoral Co-A coupling) | ATP [cytosol] + CoA [cytosol] + H+ [extracellular space] + Decanoate [extracellular space] → PPi [cytosol] + 2 H+ [cytosol] + AMP [cytosol] + Decanoyl-CoA [cytosol] | several | 6.2.1.2, 6.2.1.3 | - | -
fatty-acid-CoA ligase (dodecanoate transport via vectoral Co-A coupling) | ATP [cytosol] + CoA [cytosol] + H+ [extracellular space] + ddca [extracellular space] → PPi [cytosol] + 2 H+ [cytosol] + AMP [cytosol] + Lauroyl-CoA [cytosol] | several | 6.2.1.2, 6.2.1.3 | - | -
fatty-acid-CoA ligase (tetradecanoate transport via vectoral Co-A coupling) | ATP [cytosol] + CoA [cytosol] + H+ [extracellular space] + Myristic acid [extracellular space] → PPi [cytosol] + 2 H+ [cytosol] + AMP [cytosol] + Myristoyl-CoA [cytosol] | several | 6.2.1.2, 6.2.1.3 | - | -
fatty-acid-CoA ligase (tetradecenoate transport via vectoral Co-A coupling) | ATP [cytosol] + CoA [cytosol] + H+ [extracellular space] + tetradecenoate [extracellular space] → PPi [cytosol] + H+ [cytosol] + AMP [cytosol] + Tetradecenoyl-CoA [cytosol] | several | 6.2.1.2, 6.2.1.3 | - | -
fatty-acid-CoA ligase (hexadecanoate transport via vectoral Co-A coupling) | ATP [cytosol] + CoA [cytosol] + H+ [extracellular space] + Palmitate [extracellular space] → PPi [cytosol] + 2 H+ [cytosol] + AMP [cytosol] + Palmitoyl-CoA [cytosol] | several | 6.2.1.2, 6.2.1.3 | - | -
fatty-acid-CoA ligase (hexadecenoate transport via vectoral Co-A coupling) | ATP [cytosol] + CoA [cytosol] + H+ [extracellular space] + hexadecenoate [extracellular space] → PPi [cytosol] + H+ [cytosol] + AMP [cytosol] + Hexadecenoyl-CoA [cytosol] | several | 6.2.1.2, 6.2.1.3 | - | -
fatty-acid-CoA ligase (octadecanoate transport via vectoral Co-A coupling) | ATP [cytosol] + CoA [cytosol] + H+ [extracellular space] + ocdca [extracellular space] → PPi [cytosol] + 2 H+ [cytosol] + AMP [cytosol] + strcoa [cytosol] | several | 6.2.1.2, 6.2.1.3 | - | -
fatty-acid-CoA ligase (octadecenoate transport via vectoral Co-A coupling) | ATP [cytosol] + CoA [cytosol] + H+ [extracellular space] + octadecenoate [extracellular space] → PPi [cytosol] + H+ [cytosol] + AMP [cytosol] + Octadecenoyl-CoA [cytosol] | several | 6.2.1.2, 6.2.1.3 | - | -
fatty-acid-CoA ligase (hexanoate transport via vectoral Co-A coupling) | ATP [cytosol] + CoA [cytosol] + H+ [extracellular space] + Hexanoate [extracellular space] → PPi [cytosol] + 2 H+ [cytosol] + AMP [cytosol] + Hexanoyl-CoA [cytosol] | several | 6.2.1.2, 6.2.1.3 | - | -
fatty-acid-CoA ligase (octanoate transport via vectoral Co-A coupling) | ATP [cytosol] + CoA [cytosol] + H+ [extracellular space] + octanoate [extracellular space] → PPi [cytosol] + 2 H+ [cytosol] + AMP [cytosol] + Octanoyl-CoA [cytosol] | several | 6.2.1.2, 6.2.1.3 | - | -
octanoyl-CoA ligase | ATP + CoA + octanoate → PPi + H+ + AMP + Octanoyl-CoA | cytosol | 6.2.1.2, 6.2.1.3 | - | -
fatty-acid--CoA ligase (octadecynoate) | ATP + CoA + octadecynoate → PPi + AMP + Octadecynoyl-CoA | cytosol | 6.2.1.2, 6.2.1.3 | - | -
acyl-coenzyme A ligase | ATP + CoA + ocdca → PPi + H+ + AMP + strcoa | cytosol | 6.2.1.2, 6.2.1.3 | - | -
acyl-coenzyme A ligase | ATP + CoA + ddca → PPi + H+ + AMP + Lauroyl-CoA | cytosol | 6.2.1.2, 6.2.1.3 | - | -
fatty-acid--CoA ligase (decanoate), peroxisomal | ATP + CoA + Decanoate → PPi + H+ + AMP + Decanoyl-CoA | cytosol | 6.2.1.2, 6.2.1.3 | - | -
fatty-acid--CoA ligase (Iso-C16:1) | ATP + CoA + Fatty acid (Iso-C16:1) ⇌ PPi + H+ + AMP + Iso-C16:1 CoA | cytosol | 6.2.1.2, 6.2.1.3 | - | -
fatty-acid--CoA ligase (anteiso-C17:1) | ATP + CoA + Fatty acid (Anteiso-C17:1) ⇌ PPi + H+ + AMP + Anteiso-C17:1 CoA | cytosol | 6.2.1.2, 6.2.1.3 | - | -
fatty-acid--CoA ligase (Iso-C17:1) | ATP + CoA + Fatty acid (Iso-C17:1) ⇌ PPi + H+ + AMP + Iso-C17:1 CoA | cytosol | 6.2.1.2, 6.2.1.3 | - | -
fatty-acid--CoA ligase (Iso-C14:0) | ATP + CoA + fa1 → PPi + AMP + Iso-C14:0 CoA | cytosol | 6.2.1.2, 6.2.1.3 | - | -
fatty-acid--CoA ligase (anteiso-C15:0) | ATP + CoA + fa4 → PPi + AMP + Anteiso-C15:0 CoA | cytosol | 6.2.1.2, 6.2.1.3 | - | -
fatty-acid--CoA ligase (Iso-C15:0) | ATP + CoA + fa3 → PPi + AMP + Iso-C15:0 CoA | cytosol | 6.2.1.2, 6.2.1.3 | - | -
fatty-acid--CoA ligase (Iso-C16:0) | ATP + CoA + fa6 → PPi + AMP + Iso-C16:0 CoA | cytosol | 6.2.1.2, 6.2.1.3 | - | -
fatty-acid--CoA ligase (Iso-C17:0) | ATP + CoA + fa11 → PPi + AMP + Iso-C17:0 CoA | cytosol | 6.2.1.2, 6.2.1.3 | - | -
acyl coa transferase (c18:1(c9)) | ATP + CoA + Oleate → PPi + H+ + AMP + cis-octadec-9-enoyl-coa | cytosol | 6.2.1.2, 6.2.1.3 | - | -

Subsystem: fatty acid salvage